Histidine metabolism in Subdoligranulum variabile DSM 15176
Subsystem of Subdoligranulum_variabile_DSM_15176_kbase_refined (hzauzqy/Exogenous-Nutrients), a genome-scale metabolic model of Subdoligranulum variabile DSM 15176. It holds 11 reactions and 12 genes.

- ATP + 5-Phospho-alpha-D-ribose 1-diphosphate => Diphosphate + 1-(5-Phosphoribosyl)-ATP in the cytosol. ATP phosphoribosyltransferase (EC 2.4.2.17), encoded by Subdoligranulum_variabile_DSM_15176.fna_assembly.RAST.CDS.1452.
- H2O + 1-(5-Phosphoribosyl)-ATP => H+ + Diphosphate + 1-(5-Phosphoribosyl)-AMP in the cytosol. phosphoribosyl-ATP pyrophosphatase (EC 3.6.1.31), encoded by Subdoligranulum_variabile_DSM_15176.fna_assembly.RAST.CDS.1458.
- H2O + 1-(5-Phosphoribosyl)-AMP => 1-(5-Phosphoribosyl)-5-[(5-phosphoribosylamino)methylideneamino]imidazole-4-carboxamide in the cytosol. phosphoribosyl-AMP cyclohydrolase (EC 3.5.4.19), encoded by Subdoligranulum_variabile_DSM_15176.fna_assembly.RAST.CDS.1458.
- 1-(5-Phosphoribosyl)-5-[(5-phosphoribosylamino)methylideneamino]imidazole-4-carboxamide <=> 5-[(5-phospho-1-deoxyribulos-1-ylamino)methylideneamino]-1-(5-phosphoribosyl)imidazole-4-carboxamide in the cytosol. 1-(5-phosphoribosyl)-5-[(5-phosphoribosylamino)methylideneamino)imidazole-4-carboxamide isomerase (EC 5.3.1.16), encoded by Subdoligranulum_variabile_DSM_15176.fna_assembly.RAST.CDS.1456.
- L-glutamine + 5-[(5-phospho-1-deoxyribulos-1-ylamino)methylideneamino]-1-(5-phosphoribosyl)imidazole-4-carboxamide => 5-Amino-1-(5-Phospho-D-ribosyl)imidazole-4-carboxamide + D-erythro-1-(Imidazol-4-yl)glycerol 3-phosphate + L-glutamate + H+ in the cytosol. Imidazole-glycerol-3-phosphate synthase (EC 2.4.2.-, 4.1.3.-, 4.3.2.), encoded by Subdoligranulum_variabile_DSM_15176.fna_assembly.RAST.CDS.2928 or Subdoligranulum_variabile_DSM_15176.fna_assembly.RAST.CDS.1457 or Subdoligranulum_variabile_DSM_15176.fna_assembly.RAST.CDS.2927 or Subdoligranulum_variabile_DSM_15176.fna_assembly.RAST.CDS.1455.
- D-erythro-1-(Imidazol-4-yl)glycerol 3-phosphate => H2O + 3-(Imidazol-4-yl)-2-oxopropyl phosphate in the cytosol. imidazoleglycerol-phosphate dehydratase (EC 4.2.1.19), encoded by Subdoligranulum_variabile_DSM_15176.fna_assembly.RAST.CDS.949.
- 2-Oxoglutarate + L-Histidinol phosphate <=> L-glutamate + 3-(Imidazol-4-yl)-2-oxopropyl phosphate in the cytosol. Histidinol-phosphate aminotransferase (EC 2.6.1.9), encoded by Subdoligranulum_variabile_DSM_15176.fna_assembly.RAST.CDS.1454.
- H2O + L-Histidinol phosphate => L-Histidinol + phosphate in the cytosol. histidinol-phosphatase (EC 3.1.3.15), encoded by Subdoligranulum_variabile_DSM_15176.fna_assembly.RAST.CDS.1459.
- L-Histidinol + NAD+ <=> H+ + L-Histidinal + NADH in the cytosol. L-histidinol:NAD+ oxidoreductase, encoded by Subdoligranulum_variabile_DSM_15176.fna_assembly.RAST.CDS.1453.
- H2O + L-Histidinal + NAD+ => 2 H+ + L-histidine + NADH in the cytosol. L-histidinal:NAD+ oxidoreductase, encoded by Subdoligranulum_variabile_DSM_15176.fna_assembly.RAST.CDS.1453.
- H2O + imidazole-4-acetaldehyde + NAD+ => 2 H+ + imidazol-4-ylacetate + NADH in the cytosol. Imidazole Acetaldeyde Dehydrogenase (EC 1.2.1.3), encoded by Subdoligranulum_variabile_DSM_15176.fna_assembly.RAST.CDS.3125.